One subsystem of 1313.39228 (emmamglass/Bacterial_Pathogens_GENRE_Database), a genome-scale metabolic model of an organism or community that the file does not name: 11 reactions and 17 genes.
The model file names no subsystems; reactions are grouped by the subsystem or pathway that their identifiers have in BiGG, VMH, KEGG or MetaCyc, so a group may be only a fragment of its pathway.
Gene identifiers with a prefix, such as mas:Mahau_1997, appear to be sequence matches in KEGG and can belong to other species.

1. [Poly-N-Acetyl-D-Glucosaminyl-(1->4)-(N-Acetyl-D-Muramoylpentapeptide)]-Diphosphoundecaprenol:[N-Acetyl-D-Glucosaminyl-(1->4)-N-Acetyl-D-Muramoylpentapeptide]-Diphosphoundecaprenol Polysaccharidetransferase, EC 2.4.1.129
   Bactoprenyl diphosphate → Undecaprenyl-diphospho-N-acetylmuramoyl--N-acetylglucosamine-L-ala-D-glu-meso-2-6-diaminopimeloyl-D-ala-D-ala  (cytosol)
   Genes: mas:Mahau_1997 or nio:NITINOP_1542 or cpy:Cphy_1337 or kpd:CW740_01605 or cah:CAETHG_2430 or awu:BEN71_12935

2. Udp-N-Acetyl-D-Glucosamine:Undecaprenyl-Diphospho-N-Acetylmuramoyl-L-Alanyl-Gamma-D-Glutamyl-Meso-2,6-Diaminopimeloyl-D-Alanyl-D-Alanine 4-Beta-N-Acetylglucosaminlytransferase, EC 2.4.1.227
   Undecaprenyl-diphospho-N-acetylmuramoyl-L-alanyl-D-glutamyl-meso-2-6-diaminopimeloyl-D-alanyl-D-alanine + UDP-N-acetylglucosamine ⇌ Undecaprenyl-diphospho-N-acetylmuramoyl--N-acetylglucosamine-L-ala-D-glu-meso-2-6-diaminopimeloyl-D-ala-D-ala + UDP  (cytosol)
   Genes: snv:SPNINV200_06090

3. Undecaprenyl-diphosphate phosphohydrolase, EC 3.6.1.27
   Bactoprenyl diphosphate + H2O → Phosphate + 2 H+ + Undecaprenylphosphate  (cytosol)
   Genes: spn:SP_0457 or snt:SPT_0529

4. Udpmurac(Oyl-L-Ala-D-Gamma-Glu-L-Lys-D-Ala-D-Ala):Undecaprenyl-Phosphate Phospho-N-Acetylmuramoyl-Pentapeptide-Transferase, EC 2.7.8.13
   Undecaprenylphosphate + UDPMurAc(oyl-L-Ala-D-gamma-Glu-L-Lys-D-Ala-D-Ala) ⇌ MurAc(oyl-L-Ala-D-gamma-Glu-L-Lys-D-Ala-D-Ala)-diphospho- undecaprenol + UMP  (cytosol)
   Genes: snc:HMPREF0837_10639

5. Udp-N-Acetylmuramoyl-L-Alanyl-Gamma-D-Glutamyl-Meso-2,6-Diaminopimeloyl-D-Alanyl-D-Alanine:Undecaprenyl-Phosphate Phospho-N-Acetylmuramoyl-Pentapeptide-Transferase, EC 2.7.8.13
   UDP-N-acetylmuramoyl-L-alanyl-D-glutamyl-6-carboxy-L-lysyl-D-alanyl- D-alanine + Undecaprenylphosphate ⇌ Undecaprenyl-diphospho-N-acetylmuramoyl-L-alanyl-D-glutamyl-meso-2-6-diaminopimeloyl-D-alanyl-D-alanine + UMP  (cytosol)
   Genes: snc:HMPREF0837_10639

6. Udp-N-Acetyl-D-Glucosamine:N-Acetyl-Alpha-D-Muramyl(Oyl-L-Ala-Gamma-D-Glu-L-Lys-D-Ala-D-Ala)-Diphosphoundecaprenol 4-Beta-N-Acetylglucosaminlytransferase, EC 2.4.1.227
   UDP-N-acetylglucosamine + MurAc(oyl-L-Ala-D-gamma-Glu-L-Lys-D-Ala-D-Ala)-diphospho- undecaprenol ⇌ Undecaprenyl-diphospho-N-acetylmuramoyl-(N-acetylglucosamine)-L-alanyl-gamma-D-glutamyl-L-lysyl-D-alanyl-D-alanine + UDP  (cytosol)
   Genes: snv:SPNINV200_06090

7. L-alanyl-tRNA:undecaprenyl-diphospho-N-acetylmuramoyl-(N-acetylglucosamine)-L-alanyl-gamma-D-glutamyl-L-lysyl-D-alanyl-D-alanine N6-alanyltransferase, EC 2.3.2.10
   Undecaprenyl-diphospho-N-acetylmuramoyl-(N-acetylglucosamine)-L-alanyl-gamma-D-glutamyl-L-lysyl-D-alanyl-D-alanine + L-Alanyl-tRNA ⇌ Undecaprenyl-diphospho-N-acetylmuramoyl-(N-acetylglucosamine)-L-alanyl-gamma-D-glutamyl-L-lysyl-(L-alanyl)-D-alanyl-D-alanine + H+ + tRNA(Ala)  (cytosol)
   Genes: sjj:SPJ_0566

8. L-alanyl-tRNA:undecaprenyl-diphospho-N-acetylmuramoyl-(N-acetylglucosamine)-L-alanyl-gamma-D-glutamyl-L-lysyl-(L-alanyl)-D-alanyl-D-alanine alanyltransferase, EC 2.3.2.-
   Undecaprenyl-diphospho-N-acetylmuramoyl-(N-acetylglucosamine)-L-alanyl-gamma-D-glutamyl-L-lysyl-(L-alanyl)-D-alanyl-D-alanine + L-Alanyl-tRNA ⇌ Undecaprenyl-diphospho-N-acetylmuramoyl-(N-acetylglucosamine)-L-alanyl-gamma-D-glutamyl-L-lysyl-(L-alanyl-L-alanyl)-D-alanyl-D-alanine + H+ + tRNA(Ala)  (cytosol)
   Genes: snm:SP70585_0677

9. ATP:undecaprenol phosphotransferase, EC 2.7.1.66
   Undecaprenol + ATP → ADP + H+ + Undecaprenylphosphate  (cytosol)
   Genes: spx:SPG_0892

10. Udp-N-Acetylmuramoyl-L-Alanyl-D-Glutamate:L-Lysine Gamma-Ligase (Adp-Forming), EC 6.3.2.7
   ATP + L-Lysine + UDP-N-acetylmuramoyl-L-alanyl-D-glutamate → UDP-N-acetylmuramoyl-L-alanyl-D-glutamyl-L-lysine + ADP + Phosphate + H+  (cytosol)
   Genes: spv:SPH_1643

11. Udp-N-Acetylmuramoyl-L-Alanyl-D-Glutamyl-L-Lysine:Alanyl-D-Alanine Ligase (Adp-Forming), EC 6.3.2.10
   UDP-N-acetylmuramoyl-L-alanyl-D-glutamyl-L-lysine + ATP + Ala-Ala ⇌ UDP-N-acetylmuramoyl-L-alanyl-D-glutamyl-L-lysyl-D-alanyl-D-alanine + ADP + Phosphate + H+  (cytosol)
   Genes: slac:SKTS_14590 or halk:CUU95_12670 or smb:smi_0616

Subsystem: Peptidoglycan biosynthesis